One subsystem of 423212.4 (emmamglass/PATHGENN), a genome-scale metabolic model of Legionella pneumophila 2300/99 Alcoy: 7 reactions and 10 genes.
The model file names no subsystems; reactions are grouped by the subsystem or pathway that their identifiers have in BiGG, VMH, KEGG or MetaCyc, so a group may be only a fragment of its pathway.
Gene identifiers with a prefix, such as pecq:AD017_30410, appear to be sequence matches in KEGG and can belong to other species.

- Benzoyl phosphate + H2O => Benzoate + Phosphate + H+ in the cytosol. Benzoyl phosphate phosphohydrolase (EC 3.6.1.7), encoded by pecq:AD017_30410 or lpa:lpa_02719.
- Cyanobenzene + 2 H2O <=> NH3 + Benzoate in the cytosol. Nitrile aminohydrolase (EC 3.5.5.1), encoded by dar:Daro_3329.
- Benzamide + H2O => NH3 + Benzoate in the cytosol. Acylamide aminohydrolase (EC 3.5.1.4), encoded by lagg:B0E33_10030 or lpc:LPC_1824 or lpc:LPC_3137 or vei:Veis_0353.
- 4-Hydroxybenzoylformate + H+ => p-Hydroxybenzaldehyde + CO2 in the cytosol. 4-Hydroxybenzoylformate carboxy-lyase (EC 4.1.1.7), encoded by lpc:LPC_0308.
- Benzoylformate + H+ => Benzaldehyde + CO2 in the cytosol. Benzoylformate Carboxy-Lyase (Benzaldehyde-Forming) (EC 4.1.1.7), encoded by lpc:LPC_0308.
- 4-Hydroxybenzoate + H+ => Phenol + CO2 in the cytosol. 4-Hydroxybenzoate Carboxy-Lyase (Phenol-Forming) (EC 4.1.1.61), encoded by lpn:lpg2883.
- 4-Hydroxy-5-methoxy-1,3-benzenedicarboxylate + H+ => Vanillate + CO2 in the cytosol. 5-carboxyvanillate 5-carboxy-lyase (vanillate-forming), encoded by syn:slr0619.

Genes: pecq:AD017_30410, lpa:lpa_02719, lagg:B0E33_10030, lpc:LPC_1824, lpc:LPC_3137, vei:Veis_0353, lpc:LPC_0308, lpn:lpg2883, dar:Daro_3329, syn:slr0619

Subsystem: Aminobenzoate degradation